filtered-Reactions.tbl (DriesClose/Validation-PaRMMoSaHN): ubiquinol-8 biosynthesis (prokaryotic)
Organism: an organism or community that the file does not name
4 reactions and 1 gene.

1. rxn03391 (rxn03391_c0), EC 2.1.1.201
   S-Adenosyl-L-methionine + 2-Hexaprenyl-6-methoxy-1,4-benzoquinone => H+ + S-Adenosyl-homocysteine + 2-Hexaprenyl-3-methyl-6-methoxy-1,4-benzoquinone  (cytosol)
   Genes: KDHFCO_03975
   KEGG R04983; MetaNetX MNXR109269

2. rxn03397_c0, EC 2.1.1.201
   S-Adenosyl-L-methionine + 2-Octaprenyl-6-methoxy-1,4-benzoquinone => H+ + S-Adenosyl-homocysteine + 2-Octaprenyl-3-methyl-6-methoxy-1,4-benzoquinone  (cytosol)
   Genes: KDHFCO_03975
   KEGG R04990; MetaNetX MNXR105158

3. 2-Octaprenyl-6-methoxy-benzoquinol methylase (rxn09039_c0), EC 2.1.1.201
   S-Adenosyl-L-methionine + 2-Octaprenyl-6-methoxy-1,4-benzoquinol => H+ + S-Adenosyl-homocysteine + 2-Octaprenyl3-methyl-6-methoxy- 1,4-benzoquinol  (cytosol)
   Genes: KDHFCO_03975

4. R08774 (rxn15783_c0), EC 2.1.1.201
   S-Adenosyl-L-methionine + 2-Polyprenyl-6-methoxy-1,4-benzoquinone => H+ + S-Adenosyl-homocysteine + 2-Polyprenyl-3-methyl-6-methoxy-1,4-benzoquinone  (cytosol)
   Genes: KDHFCO_03975